A KEGG organism pathway
Organism: Lactobacillus helveticus H10 (Prokaryotes > Bacteria > Bacilli > Lactobacillus)
The steps and any description are KEGG's general ones. This genome's genes are matched to them by orthology.

Reactions:
L-Aspartate => 4-Phospho-L-aspartate. ATP + L-Aspartate <=> ADP + 4-Phospho-L-aspartate (R00480, EC 2.7.2.4). Catalysed by aspartate kinase: lysC2 (LBHH_0848), LBHH_1255.
Pyruvate + L-Aspartate 4-semialdehyde => (2S,4S)-4-Hydroxy-2,3,4,5-tetrahydrodipicolinate. L-Aspartate 4-semialdehyde + Pyruvate <=> (2S,4S)-4-Hydroxy-2,3,4,5-tetrahydrodipicolinate + H2O (R10147, EC 4.3.3.7). Catalysed by 4-hydroxy-tetrahydrodipicolinate synthase: LBHH_1251.
(2S,4S)-4-Hydroxy-2,3,4,5-tetrahydrodipicolinate => 2,3,4,5-Tetrahydrodipicolinate. 2,3,4,5-Tetrahydrodipicolinate + NAD+ + H2O <=> (2S,4S)-4-Hydroxy-2,3,4,5-tetrahydrodipicolinate + NADH + H+ (R04198, EC 1.17.1.8). Catalysed by 4-hydroxy-tetrahydrodipicolinate reductase: LBHH_1250.
(2S,4S)-4-Hydroxy-2,3,4,5-tetrahydrodipicolinate => 2,3,4,5-Tetrahydrodipicolinate. 2,3,4,5-Tetrahydrodipicolinate + NADP+ + H2O <=> (2S,4S)-4-Hydroxy-2,3,4,5-tetrahydrodipicolinate + NADPH + H+ (R04199, EC 1.17.1.8). Catalysed by 4-hydroxy-tetrahydrodipicolinate reductase: LBHH_1250.

Other genes on the map:
LBHH_1248: Aspartate-semialdehyde dehydrogenase [K00133; EC 1.2.1.11]

Name of this pathway: Monobactam biosynthesis - Lactobacillus helveticus H10
KEGG pathway lhl00261
Class: Metabolism > Biosynthesis of other secondary metabolites
